Tropane, piperidine and pyridine alkaloid biosynthesis in Veillonella parvula (strain ATCC 10790 / DSM 2008 / JCM 12972 / Te3)
Subsystem of Path2Models BMID000000141083, a genome-scale metabolic model of Veillonella parvula (strain ATCC 10790 / DSM 2008 / JCM 12972 / Te3). It holds 2 reactions and 3 genes.
The model assigns no subsystems; reactions are grouped by the KEGG pathway of their KEGG reaction, so a group may be only a fragment of its pathway. Arrows are two-way because the pipeline did not curate directions.

- 2-oxoglutarate + L-phenylalanine <-> keto-phenylpyruvate + L-glutamate in the intracellular. L-Phenylalanine:2-oxoglutarate aminotransferase (EC 2.6.1.1, 2.6.1.24, 2.6.1.42, 2.6.1.5, 2.6.1.57, 2.6.1.58, 2.6.1.60, 2.6.1.7, 2.6.1.9), encoded by Vpar_1105 or Vpar_0132 or Vpar_0075. KEGG R00694.
- pyruvate + L-phenylalanine <-> keto-phenylpyruvate + L-alanine zwitterion in the intracellular. L-phenylalanine:pyruvate aminotransferase (EC 2.6.1.58), encoded by Vpar_0075 or Vpar_0132 or Vpar_1105. KEGG R00692.

Genes: Vpar_1105, Vpar_0132, Vpar_0075